One subsystem of agita_genomic (mishakula-group/Dechloromonas_agitata_GSM), a genome-scale metabolic model of an organism or community that the file does not name: 14 reactions and 1 gene.

1. Phsophatidyl-L-serine carboxy-lyase, EC 4.1.1.65
   H+-c0 + ps_BS-c0 -> CO2-c0 + Phosphatidylethanolamine-c0  (cytosol)
   Genes: NZ_KI912532_1_2226092_2225259
   KEGG R02055; MetaNetX MNXR107292

2. isoheptadecanoyl-phosphatidylserine decarboxylase, EC 4.1.1.65
   2 H+-c0 + Diisoheptadecanoylphosphatidylserine <-> CO2-c0 + Diisoheptadecanoylphosphatidylethanolamine  (cytosol)
   Genes: NZ_KI912532_1_2226092_2225259

3. anteisoheptadecanoyl-phosphatidylserine decarboxylase, EC 4.1.1.65
   2 H+-c0 + Dianteisoheptadecanoylphosphatidylserine <-> CO2-c0 + Dianteisoheptadecanoylphosphatidylethanolamine  (cytosol)
   Genes: NZ_KI912532_1_2226092_2225259

4. isotetradecanoyl-phosphatidylserine decarboxylase, EC 4.1.1.65
   2 H+-c0 + Diisotetradecanoylphosphatidylserine <-> CO2-c0 + Diisotetradecanoylphosphatidylethanolamine  (cytosol)
   Genes: NZ_KI912532_1_2226092_2225259

5. isopentadecanoyl-phosphatidylserine decarboxylase, EC 4.1.1.65
   2 H+-c0 + Diisopentadecanoylphosphatidylserine <-> CO2-c0 + Diisopentadecanoylphosphatidylethanolamine  (cytosol)
   Genes: NZ_KI912532_1_2226092_2225259

6. anteisopentadecanoyl-phosphatidylserine decarboxylase, EC 4.1.1.65
   2 H+-c0 + Dianteisopentadecanoylphosphatidylserine <-> CO2-c0 + Dianteisopentadecanoylphosphatidylethanolamine  (cytosol)
   Genes: NZ_KI912532_1_2226092_2225259

7. isohexadecanoyl-phosphatidylserine decarboxylase, EC 4.1.1.65
   2 H+-c0 + Diisohexadecanoylphosphatidylserine <-> CO2-c0 + Diisohexadecanoylphosphatidylethanolamine  (cytosol)
   Genes: NZ_KI912532_1_2226092_2225259

8. Phosphatidylserine decarboxylase (n-C12:0), EC 4.1.1.65
   2 H+-c0 + phosphatidylserine didodecanoyl -> CO2-c0 + phosphatidylethanolamine didodecanoyl  (cytosol)
   Genes: NZ_KI912532_1_2226092_2225259

9. Phosphatidylserine decarboxylase (n-C14:0), EC 4.1.1.65
   2 H+-c0 + phosphatidylserine ditetradecanoyl -> CO2-c0 + phosphatidylethanolamine ditetradecanoyl  (cytosol)
   Genes: NZ_KI912532_1_2226092_2225259

10. Phosphatidylserine decarboxylase (n-C14:1), EC 4.1.1.65
   2 H+-c0 + phosphatidylserine ditetradec-7-enoyl -> CO2-c0 + phosphatidylethanolamine ditetradec-7-enoyl  (cytosol)
   Genes: NZ_KI912532_1_2226092_2225259

11. Phosphatidylserine decarboxylase (n-C16:0), EC 4.1.1.65
   2 H+-c0 + phosphatidylserine dihexadecanoyl-c0 -> CO2-c0 + phosphatidylethanolamine dihexadecanoyl-c0  (cytosol)
   Genes: NZ_KI912532_1_2226092_2225259

12. Phosphatidylserine decarboxylase (n-C16:1), EC 4.1.1.65
   2 H+-c0 + phosphatidylserine dihexadec-9-enoyl -> CO2-c0 + phosphatidylethanolamine dihexadec-9enoyl  (cytosol)
   Genes: NZ_KI912532_1_2226092_2225259

13. Phosphatidylserine decarboxylase (n-C18:0), EC 4.1.1.65
   2 H+-c0 + phosphatidylserine dioctadecanoyl-c0 -> CO2-c0 + phosphatidylethanolamine dioctadecanoyl-c0  (cytosol)
   Genes: NZ_KI912532_1_2226092_2225259

14. Phosphatidylserine decarboxylase (n-C18:1), EC 4.1.1.65
   2 H+-c0 + phosphatidylserine dioctadec-11-enoyl -> CO2-c0 + phosphatidylethanolamine dioctadec-11-enoyl  (cytosol)
   Genes: NZ_KI912532_1_2226092_2225259

Subsystem: phosphatidylethanolamine biosynthesis I